One subsystem of SRR9275136.asm1 (Gibbons-Lab/2021_microbiome_course_data), a genome-scale metabolic model of an organism or community that the file does not name: 5 reactions and 3 genes.
The model file names no subsystems; reactions are grouped by the subsystem or pathway that their identifiers have in BiGG, VMH, KEGG or MetaCyc, so a group may be only a fragment of its pathway.

1. Methylcrotonoyl-CoA carboxylase, EC 6.4.1.4
   3-Methylbut-2-enoyl-CoA + ATP + Bicarbonate => 3-Methylglutaconyl-CoA + ADP + H+ + Phosphate  (cytosol)
   Genes: k141_47_2 and k141_47_3
   KEGG R04138; MetaNetX MNXR101411

2. Methylglutaconyl-CoA hydratase, EC 4.2.1.18
   3-Methylglutaconyl-CoA + H2O <=> Hydroxymethylglutaryl CoA  (cytosol)
   MetaNetX MNXR101513

3. 2-oxoisovalerate dehydrogenase (acylating; 4-methyl-2-oxopentaoate), EC 1.2.1.25
   4-Methyl-2-oxopentanoate + CoA + NAD+ <=> CO2 + Isovaleryl-CoA + NADH  (cytosol)
   Genes: k141_28_61
   Rhea 25177, 25178; KEGG R01651; MetaNetX MNXR102172

4. 2-oxoisovalerate dehydrogenase (acylating; 3-methyl-2-oxobutanoate), EC 1.2.1.25
   3-Methyl-2-oxobutanoate + CoA + NAD+ => CO2 + Isobutyryl-CoA + NADH  (cytosol)
   Genes: k141_28_61
   Rhea 13997, 13998; KEGG R01210; MetaNetX MNXR102173

5. 2-oxoisovalerate dehydrogenase (acylating; 3-methyl-2-oxopentanoate), EC 1.2.1.25
   (S)-3-Methyl-2-oxopentanoate + CoA + NAD+ => 2-Methylbutanoyl-CoA + CO2 + NADH  (cytosol)
   Genes: k141_28_61
   Rhea 30907, 30908; MetaNetX MNXR102174

Subsystem: Valine, leucine and isoleucine degradation